Gut microbiome atlas model msp_0391: Glycerophospholipid metabolism
Organism: Oscillibacter sp. CAG:155 (metagenomic species pangenome msp_0391)
6 reactions.
The model file names no subsystems; reactions are grouped by the subsystem or pathway that their identifiers have in BiGG, VMH, KEGG or MetaCyc, so a group may be only a fragment of its pathway.

1. sn-Glycerol-3-phosphate:NAD+ 2-oxidoreductase (rxn00611), EC 1.1.1.8, 1.1.1.94, 1.1.1.261
   NADH + H+ + Glycerone-phosphate -> NAD + Glycerol-3-phosphate  (cytosol)

2. CDPdiacylglycerol:sn-glycerol-3-phosphate 3-phosphatidyltransferase (rxn06045), EC 2.7.8.5
   Glycerol-3-phosphate + CDP-diacylglycerol -> CMP + Phosphatidylglycerophosphate  (cytosol)

3. sn-Glycero-3-phosphocholine glycerophosphohydrolase (rxn00758), EC 3.1.4.2, 3.1.4.46
   H2O + Glycerophosphocholine -> Glycerol-3-phosphate + Choline  (cytosol)

4. sn-Glycero-3-phosphoethanolamine glycerophosphohydrolase (rxn01073), EC 3.1.4.2, 3.1.4.46
   H2O + Glycerophosphoethanolamine -> Glycerol-3-phosphate + Aminoethanol  (cytosol)

5. CTP:phosphatidate cytidyltransferase (rxn06043), EC 2.7.7.41
   CTP + 1,2-diacyl-sn-glycerol 3-phosphate <-> PPi + CDP-diacylglycerol  (cytosol)

6. cardiolipin synthase (rxn07267), EC 2.7.8.-
   2 Phosphatidylglycerol <-> Glycerol + Cardiolipin  (cytosol)